Path2Models BMID000000140249: genome-scale metabolic model of Granulicella mallensis (strain ATCC BAA-1857 / DSM 23137 / MP5ACTX8)
Generated automatically from KEGG and MetaCyc with the SuBliMinaL Toolbox for the Path2Models project (PMID 24180668). The file also holds 1016 placeholder transport steps without genes, one for each metabolite, which are not listed.

The model has 977 reactions, 1974 metabolites and 668 genes. Metabolites by compartment: intracellular 971, extracellular 970, biomass 33.
The model assigns no subsystems; reactions are grouped by the KEGG pathway of their KEGG reaction, so a group may be only a fragment of its pathway. Arrows are two-way because the pipeline did not curate directions.

Subsystems (reactions, genes):
- Purine metabolism: 82, 59
- Pyrimidine metabolism: 61, 42
- Porphyrin and chlorophyll metabolism: 47, 34
- Fatty acid biosynthesis: 44, 25
- Arginine and proline metabolism: 41, 32
- Amino sugar and nucleotide sugar metabolism: 40, 50
- Glycolysis / Gluconeogenesis: 37, 35
- Phenylalanine, tyrosine and tryptophan biosynthesis: 30, 19
- Pentose phosphate pathway: 28, 27
- Pyruvate metabolism: 28, 30
- Starch and sucrose metabolism: 28, 48
- Cysteine and methionine metabolism: 28, 23
- Alanine, aspartate and glutamate metabolism: 27, 22
- Glycine, serine and threonine metabolism: 26, 34
- Citrate cycle (TCA cycle): 25, 23
- Carbon fixation pathways in prokaryotes: 25, 37
- Valine, leucine and isoleucine biosynthesis: 24, 13
- Aminoacyl-tRNA biosynthesis: 24, 32
- Galactose metabolism: 23, 28
- Methane metabolism: 22, 27
- Reactions with no subsystem: 22, 35
- Glyoxylate and dicarboxylate metabolism: 22, 26
- Valine, leucine and isoleucine degradation: 20, 13
- Pantothenate and CoA biosynthesis: 20, 18
- Folate biosynthesis: 19, 15
- Carbon fixation in photosynthetic organisms: 18, 15
- Propanoate metabolism: 18, 17
- Pentose and glucuronate interconversions: 18, 17
- One carbon pool by folate: 17, 11
- Glycerophospholipid metabolism: 17, 26
- Lipopolysaccharide biosynthesis: 17, 16
- Terpenoid backbone biosynthesis: 16, 12
- Nicotinate and nicotinamide metabolism: 15, 10
- Butanoate metabolism: 14, 18
- Lysine biosynthesis: 14, 14
- Peptidoglycan biosynthesis: 14, 10
- Glutathione metabolism: 12, 13
- Nitrogen metabolism: 12, 10
- Histidine metabolism: 12, 11
- Fructose and mannose metabolism: 11, 9
- Ubiquinone and other terpenoid-quinone biosynthesis: 11, 8
- Riboflavin metabolism: 11, 8
- Biotin metabolism: 11, 17
- Inositol phosphate metabolism: 10, 15
- Biosynthesis of unsaturated fatty acids: 10, 19
- Cyanoamino acid metabolism: 10, 16
- Sulfur metabolism: 9, 9
- Phenylalanine metabolism: 9, 8
- Selenocompound metabolism: 9, 15
- Thiamine metabolism: 9, 11
- Tyrosine metabolism: 8, 7
- beta-Alanine metabolism: 8, 7
- Streptomycin biosynthesis: 8, 14
- Aminobenzoate degradation: 8, 5
- Ascorbate and aldarate metabolism: 6, 5
- Fatty acid degradation: 6, 7
- D-Glutamine and D-glutamate metabolism: 6, 8
- C5-Branched dibasic acid metabolism: 6, 10
- Chlorocyclohexane and chlorobenzene degradation: 6, 3
- Lysine degradation: 5, 6
- Tryptophan metabolism: 5, 9
- Taurine and hypotaurine metabolism: 5, 10
- Glycerolipid metabolism: 5, 12
- Polyketide sugar unit biosynthesis: 4, 7
- Sphingolipid metabolism: 4, 10
- Nitrotoluene degradation: 4, 3
- Lipoic acid metabolism: 4, 2
- Carotenoid biosynthesis: 4, 2
- Sesquiterpenoid and triterpenoid biosynthesis: 4, 2
- Phenylpropanoid biosynthesis: 4, 12
- Glycosaminoglycan degradation: 4, 5
- Synthesis and degradation of ketone bodies: 3, 4
- Benzoate degradation: 3, 4
- Glucosinolate biosynthesis: 3, 1
- Phosphonate and phosphinate metabolism: 3, 3
- Arachidonic acid metabolism: 3, 4
- Toluene degradation: 3, 5
- Chloroalkane and chloroalkene degradation: 3, 2
- Fatty acid elongation: 2, 4
- Styrene degradation: 2, 2
- Novobiocin biosynthesis: 2, 3
- Isoquinoline alkaloid biosynthesis: 2, 2
- Tropane, piperidine and pyridine alkaloid biosynthesis: 2, 2
- Caprolactam degradation: 2, 3
- Fluorobenzoate degradation: 2, 3
- D-Alanine metabolism: 2, 2
- Naphthalene degradation: 2, 1
- Vitamin B6 metabolism: 2, 5
- Steroid biosynthesis: 2, 1
- Ether lipid metabolism: 2, 8
- Glycosphingolipid biosynthesis - ganglio series: 2, 3
- Retinol metabolism: 2, 1
- Benzoxazinoid biosynthesis: 1, 1
- Butirosin and neomycin biosynthesis: 1, 3
- Biosynthesis of vancomycin group antibiotics: 1, 3
- Tetracycline biosynthesis: 1, 4
- Aflatoxin biosynthesis: 1, 4
- Zeatin biosynthesis: 1, 1
- N-Glycan biosynthesis: 1, 1
- Penicillin and cephalosporin biosynthesis: 1, 1
- Biosynthesis of ansamycins: 1, 1
- Geraniol degradation: 1, 1
- Caffeine metabolism: 1, 1

Biomass reaction BIOMASS_REACTION: glycine + L-tyrosine zwitterion + L-aspartate(1-) + L-lysinium(1+) + L-threonine zwitterion + L-isoleucine zwitterion + L-leucine zwitterion + L-valine zwitterion + L-argininium(1+) + L-asparagine zwitterion + glutamate(1-) + L-glutamine zwitterion + L-proline + L-histidine zwitterion + L-alanine zwitterion + L-serine + L-cysteine zwitterion + L-methionine zwitterion + L-phenylalanine + L-tryptophan zwitterion + AMP + GMP(3-) + CMP + UMP(2-) + dAMP + dGMP(2-) + dCMP(2-) + dTMP + glycogen + ATP => ADP + phosphate + biomass